# Nitrogen cycle - Halomonas sp. SH5A2
KEGG pathway hash01310
Organism: Halomonas sp. SH5A2 (Prokaryotes > Bacteria > other Gammaproteobacteria > Halomonas)
The steps and any description are KEGG's general ones. This genome's genes are matched to them by orthology.
Class: Pathway map

Dissimilatory nitrate reduction, nitrate => ammonia (module M00530, complete in this genome):
1. Nitrate => Nitrite. Nitrite + Acceptor + H2O <=> Nitrate + Reduced acceptor (R00798, EC 1.7.99.-). Catalysed by nitrate reductase / nitrite oxidoreductase, alpha subunit: HXW73_08330; nitrate reductase / nitrite oxidoreductase, beta subunit: narH (HXW73_08335); assimilatory nitrate reductase catalytic subunit: HXW73_12785; nitrate reductase gamma subunit: narI (HXW73_08345). Alternatively: Nitrate + Hydroquinone <=> Nitrite + Quinone + H2O (R09497, EC 1.7.5.1). Catalysed by nitrate reductase / nitrite oxidoreductase, alpha subunit: HXW73_08330; nitrate reductase / nitrite oxidoreductase, beta subunit: narH; nitrate reductase gamma subunit: narI.
2. Nitrite => Ammonia. Ammonia + 3 NAD+ + 2 H2O <=> Nitrite + 3 NADH + 3 H+ (R00787, EC 1.7.1.15, 1.7.1.4). Catalysed by nitrite reductase (NADH) large subunit: nirB (HXW73_12795); nitrite reductase (NADH) small subunit: nirD (HXW73_12800); nitrite reductase [NAD(P)H] large subunit: HXW73_12790.

Modules complete in this genome:
- Dissimilatory nitrate reduction, nitrate => ammonia (M00530)
